The Consensus Genome-Scale Metabolic Model of Yeast (hongzhonglu/digital_cell_course), a genome-scale metabolic model of Saccharomyces cerevisiae S288C: subsystems with one or two reactions

Biotin metabolism
- H+ + L-alanine + pimeloyl-CoA => 8-amino-7-oxononanoate + CO2 + CoA in the cytoplasm. 8-amino-7-oxononanoate synthase, no gene assigned. PMID 16269718. model.S(601,77) curated (PR #222)

Butanoate metabolism
- 2 acetaldehyde => (R)-acetoin in the cytoplasm. acetaldehyde condensation (EC 4.1.1.-, 4.1.1.1, 4.1.1.43, 4.1.1.74), encoded by PDC6 [YGR087C] or PDC1 [YLR044C] or PDC5 [YLR134W]. PMID 12902239.
- ATP + CoA + acetoacetate => acetoacetyl-CoA + AMP + diphosphate in the cytoplasm. Acetoacetate:CoA ligase (AMP-forming) (EC 6.2.1.16), no gene assigned. added after the Biolog update (PR #149); rhea:16117;acetoacetate_C Source

Fatty acid degradation
- 2 acetyl-CoA <=> acetoacetyl-CoA + CoA in the cytoplasm. acetyl-CoA C-acetyltransferase (EC 2.3.1.9), encoded by ERG10 [YPL028W].
- 2 acetyl-CoA <=> acetoacetyl-CoA + CoA in the mitochondrion. acetyl-CoA C-acetyltransferase (EC 2.3.1.9), encoded by ERG10 [YPL028W].

C5-branched dibasic acid metabolism
- cis-aconitate <=> trans-aconitate in the mitochondrion. spontaneous cis-aconitate(3-) to trans-aconitate, no gene assigned. PMID 11329290.
- cis-aconitate <=> trans-aconitate in the cytoplasm. spontaneous cis-aconitate(3-) to trans-aconitate, no gene assigned. PMID 11329290.

Transport [e, ce]
- zymosterol [extracellular] <=> zymosterol [cell envelope]. zymosterol transport, encoded by PDR11 [YIL013C] or AUS1 [YOR011W]. PMID 12077145.

Propanoate metabolism
- dihydroxyacetone phosphate => methylglyoxal + phosphate in the cytoplasm. methylglyoxal synthase, no gene assigned.

Transport [m, v]
- Zn(2+) [mitochondrion] <=> Zn(2+) [vacuole]. Zinc transporter YKE4, encoded by ZRC1 [YMR243C] or COT1 [YOR316C]. added after new annotation (PR #142)

Superoxide metabolism
- 2 H+ + 2 superoxide => hydrogen peroxide + oxygen in the cytoplasm. superoxide:superoxide oxidoreductase (EC 1.15.1.1), encoded by SOD1 [YJR104C]. added after new annotation (PR #142) | rxnDirection curated (PR #227)

Ascorbate and aldarate metabolism
- 2 H2O + NAD + D-Glucuronolactone => 3 H+ + NADH + D-Glucarate in the cytoplasm. D-Glucuronolactone:NAD+ oxidoreductase (EC 1.2.1.3), encoded by HFD1 [YMR110C]. added after new annotation (PR #142) | rxnDirection curated (PR #227)
- H2O + NAD + 4-Trimethylammoniobutanal <=> 2 H+ + NADH + 4-Trimethylammoniobutanoate in the cytoplasm. 4-Trimethylammoniobutanal:NAD+ 1-oxidoreductase; 4-Trimethylammoniobutanal:NAD+ oxidoreductase (EC 1.2.1.3), encoded by HFD1 [YMR110C]. added after new annotation (PR #142) | model.S(601,3658) curated (PR #222)

Insect hormone biosynthesis
- H2O + NAD + 2-trans,6-trans-Farnesal <=> 2 H+ + NADH + Farnesoic acid in the cytoplasm. farnesal:NAD+ oxidoreductase (EC 1.2.1.3), encoded by HFD1 [YMR110C]. added after new annotation (PR #142) | model.S(601,3668) curated (PR #222)

Glycosylphosphatidylinositol (gpi)-anchor biosynthesis
- dolichyl D-mannosyl phosphate + G00149 <=> dolichyl phosphate + H+ + G00140 in the endoplasmic reticulum. GPI mannosyltransferase 4 (EC 2.4.1.-) (GPI mannosyltransferase IV) (GPI-MT-IV), encoded by SMP3 [YOR149C]. added after new annotation (PR #142)

Lipoic acid metabolism
- 2 S-adenosyl-L-methionine + Protein N6-(octanoyl)lysine + 2 Sulfur donor <=> 2 L-methionine + Protein N6-(lipoyl)lysine + 2 5'-Deoxyadenosine in the mitochondrion. protein N6-(octanoyl)lysine:sulfur sulfurtransferase (EC 2.8.1.8), encoded by LIP5 [YOR196C]. added after new annotation (PR #142)
- octanoyl-ACP + 2 S-adenosyl-L-methionine + 2 Sulfur donor <=> 2 L-methionine + Lipoyl-[acp] + 2 5'-Deoxyadenosine in the mitochondrion. octanoyl-[acp]:sulfur sulfurtransferase (EC 2.8.1.8), encoded by LIP5 [YOR196C]. added after new annotation (PR #142)

Taurine and hypotaurine metabolism
- H2O + cysteamine S-phosphate => phosphate + cysteamine in the cytoplasm. alkaline phosphatase (EC 3.1.3.-), no gene assigned. added after the Biolog update (PR #149); rhea:37251;cysteamine S-phosphate_P Source
- oxygen + cysteamine => H+ + hypotaurine in the cytoplasm. Cysteamine:oxygen oxidoreductase (EC 1.13.11.19), no gene assigned. added after the Biolog update (PR #149); rhea:14409;cysteamine S-phosphate_P Source